Glutamate metabolism in an organism or community that the file does not name
Subsystem of LC (Chrats-Melkonian/mi_cheese), a genome-scale metabolic model of an organism or community that the file does not name. It holds 4 reactions and 4 genes.
The model file names no subsystems; reactions are grouped by the subsystem or pathway that their identifiers have in BiGG, VMH, KEGG or MetaCyc, so a group may be only a fragment of its pathway.

1. Glutamine synthetase, EC 6.3.1.2
   ATP + L-Glutamate + Ammonium → ADP + L-Glutamine + H+ + Phosphate  (cytosol)
   Genes: CHCC5614_ID_25_9

2. Glutamate synthase  NADH2, EC 1.4.1.14
   2-Oxoglutarate + L-Glutamine + H+ + Nicotinamide adenine dinucleotide - reduced → 2 L-Glutamate + Nicotinamide adenine dinucleotide  (cytosol)
   Genes: CHCC5614_ID_52_23

3. Glutamate Decarboxylase, EC 4.1.1.15
   L-Glutamate + H+ → 4-Aminobutanoate + CO2  (cytosol)
   Genes: CHCC5614_ID_52_18

4. Glutamate synthase (NADPH), EC 1.4.1.13
   2-Oxoglutarate + L-Glutamine + H+ + Nicotinamide adenine dinucleotide phosphate - reduced → 2 L-Glutamate + Nicotinamide adenine dinucleotide phosphate  (cytosol)
   Genes: CHCC5614_ID_52_22 or (CHCC5614_ID_52_22 and CHCC5614_ID_52_23)

Genes: CHCC5614_ID_25_9, CHCC5614_ID_52_18, CHCC5614_ID_52_23, CHCC5614_ID_52_22